# De Novo Triacylglycerol Biosynthesis TG(20:0/22:0/22:1(13Z)) (SMP0076291, PW077307)

Organism: Bos taurus
Category: Metabolic
Propagated by homology from PW019859

## Steps
1. NADH + Dihydroxyacetone phosphate + Hydrogen Ion => NAD + Glycerol 3-phosphate; catalysed by Glycerol-3-phosphate dehydrogenase [NAD(+)], cytoplasmic (GPD1)
2. Eicosanoyl-CoA + Glycerol 3-phosphate => Coenzyme A + LPA(20:0/0:0); catalysed by Dihydroxyacetone phosphate acyltransferase (GNPAT)
3. Transport: LPA(20:0/0:0) [Mitochondrial Outer Membrane] => LPA(20:0/0:0) [Endoplasmic Reticulum Membrane]
4. LPA(20:0/0:0) + Docosanoyl-CoA => Coenzyme A + PA(20:0/22:0); catalysed by 1-acyl-sn-glycerol-3-phosphate acyltransferase alpha (AGPAT1)
5. Water + PA(20:0/22:0) => Phosphate + DG(20:0/22:0/0:0); catalysed by Lipin 1 (LPIN1)
6. DG(20:0/22:0/0:0) + Erucoyl-CoA => TG(20:0/22:0/22:1(13Z)) + Coenzyme A; catalysed by Diacylglycerol O-acyltransferase 1 (DGAT1)

## Linked pathways
Glycolysis via Dihydroxyacetone phosphate

## Proteins
Glycerol-3-phosphate dehydrogenase [NAD(+)], cytoplasmic (GPD1, Q5EA88); Dihydroxyacetone phosphate acyltransferase (GNPAT, A4IF87); Lipin 1 (LPIN1, E1BPE8); Diacylglycerol O-acyltransferase 1 (DGAT1, Q8MK44); 1-acyl-sn-glycerol-3-phosphate acyltransferase alpha (AGPAT1, Q95JH2)

## Metabolites
Coenzyme A; DG(20:0/22:0/0:0); Dihydroxyacetone phosphate; Docosanoyl-CoA; Eicosanoyl-CoA; Erucoyl-CoA; Glycerol 3-phosphate; Hydrogen Ion; LPA(20:0/0:0); NAD; NADH; PA(20:0/22:0); Phosphate; TG(20:0/22:0/22:1(13Z)); Water

## Summary
A triglyceride (TG, triacylglycerol, TAG, or triacylglyceride) is an ester derived from glycerol and three fatty acids. Triglycerides are the main constituents of body fat in humans and other animals, as well as vegetable fat. They are also present in the blood to enable the bidirectional transference of adipose fat and blood glucose from the liver, and are a major component of human skin oils (Wikipedia). De novo biosynthesis of triglycerides is also known as the phosphatidic acid pathway, and it is mainly associated with the liver and adipose tissue. All membrane-localized enzymes are coloured dark green in the image. First, dihydroxyacetone phosphate (or glycerone phosphate) from glycolysis is used by the cytosolic enzyme glycerol-3-phosphate dehydrogenase [NAD(+)] to synthesize sn-glycerol 3-phosphate. Second, the mitochondrial outer membrane enzyme glycerol-3-phosphate acyltransferase esterifies an acyl-group to the sn-1 position of sn-glycerol 3-phosphate to form 1-acyl-sn-glycerol 3-phosphate (lysophosphatidic acid or LPA). The next three steps are localized to the endoplasmic reticulum membrane. The enzyme 1-acyl-sn-glycerol-3-phosphate acyltransferase converts LPA into phosphatidic acid (1,2-diacyl-sn-glycerol 3-phosphate) by esterifying an acyl-group to the sn-2 position of the glycerol backbone. Next, magnesium-dependent phosphatidate phosphatase catalyzes the conversion of phosphatidic acid into diacylglycerol. Last, the enzyme diacylglycerol O-acyltransferase synthesizes triacylglycerol from diacylglycerol and a fatty acyl-CoA.

## References
PMID 8944226